De Novo Triacylglycerol Biosynthesis TG(22:2(13Z,16Z)/22:5(7Z,10Z,13Z,16Z,19Z)/22:5(4Z,7Z,10Z,13Z,16Z)) (PW175407)

Organism: Rattus norvegicus
Category: Metabolic
Propagated by homology from PW026078

Summary:
A triglyceride (TG, triacylglycerol, TAG, or triacylglyceride) is an ester derived from glycerol and three fatty acids. Triglycerides are the main constituents of body fat in humans and other animals, as well as vegetable fat. They are also present in the blood to enable the bidirectional transference of adipose fat and blood glucose from the liver, and are a major component of human skin oils. (Wikipedia) De novo biosynthesis of triglycerides is also known as the phosphatidic acid pathway, and it is mainly associated with the liver and adipose tissue. All membrane-localized enzymes are coloured dark green in the image. First, dihydroxyacetone phosphate (or glycerone phosphate) from glycolysis is used by the cytosolic enzyme glycerol-3-phosphate dehydrogenase [NAD(+)] to synthesize sn-glycerol 3-phosphate. Second, the mitochondrial outer membrane enzyme glycerol-3-phosphate acyltransferase esterifies an acyl-group to the sn-1 position of sn-glycerol 3-phosphate to form 1-acyl-sn-glycerol 3-phosphate (lysophosphatidic acid or LPA). The next three steps are localized to the endoplasmic reticulum membrane. The enzyme 1-acyl-sn-glycerol-3-phosphate acyltransferase converts LPA into phosphatidic acid (1,2-diacyl-sn-glycerol 3-phosphate) by esterifying an acyl-group to the sn-2 position of the glycerol backbone. Next, magnesium-dependent phosphatidate phosphatase catalyzes the conversion of phosphatidic acid into diacylglycerol. Last, the enzyme diacylglycerol O-acyltransferase synthesizes triacylglycerol from diacylglycerol and a fatty acyl-CoA.

Reactions among these elements:
1. Dihydroxyacetone phosphate + NADH => Glycerol 3-phosphate + NAD; catalyst: Glycerol-3-phosphate dehydrogenase [NAD(+)], cytoplasmic
2. Docosadienoyl-CoA + Glycerol 3-phosphate => Coenzyme A + LysoPA(22:2(13Z,16Z)/0:0); catalyst: Glycerol-3-phosphate acyltransferase (Gpat2)
3. LysoPA(22:2(13Z,16Z)/0:0) + Clupanodonoyl-CoA => Coenzyme A + PA(22:2(13Z,16Z)/22:5(7Z,10Z,13Z,16Z,19Z)); catalyst: 1-Acyl-sn-glycerol-3-phosphate acyltransferase
4. PA(22:2(13Z,16Z)/22:5(7Z,10Z,13Z,16Z,19Z)) + Water => DG(22:2(13Z,16Z)/22:5(7Z,10Z,13Z,16Z,19Z)/0:0) + Phosphate; catalyst: Phosphatidate phosphatase
5. DG(22:2(13Z,16Z)/22:5(7Z,10Z,13Z,16Z,19Z)/0:0) + Osbondoyl-CoA => TG(22:2(13Z,16Z)/22:5(7Z,10Z,13Z,16Z,19Z)/22:5(4Z,7Z,10Z,13Z,16Z)) + Coenzyme A; catalyst: Diacylglycerol O-acyltransferase

Proteins:
Glycerol-3-phosphate dehydrogenase [NAD(+)], cytoplasmic (Gpd1, Q5I0F4)

Metabolites:
Clupanodonoyl-CoA; Coenzyme A; DG(22:2(13Z,16Z)/22:5(7Z,10Z,13Z,16Z,19Z)/0:0); Dihydroxyacetone phosphate; Docosadienoyl-CoA; Glycerol 3-phosphate; Hydrogen Ion; LysoPA(22:2(13Z,16Z)/0:0); NAD; NADH; Osbondoyl-CoA; PA(22:2(13Z,16Z)/22:5(7Z,10Z,13Z,16Z,19Z)); Phosphate; TG(22:2(13Z,16Z)/22:5(7Z,10Z,13Z,16Z,19Z)/22:5(4Z,7Z,10Z,13Z,16Z)); Water